Methane metabolism in Ehrlichia chaffeensis str. Arkansas
Subsystem of 205920.11 (emmamglass/PATHGENN), a genome-scale metabolic model of Ehrlichia chaffeensis str. Arkansas. It holds 3 reactions and 3 genes.
The model file names no subsystems; reactions are grouped by the subsystem or pathway that their identifiers have in BiGG, VMH, KEGG or MetaCyc, so a group may be only a fragment of its pathway.
The model names genes by KEGG entries, such as ech:ECH_0311. These are probably homologs, not this organism's own genes.

reaction | equation | compartment | EC | gene rule | PMID
rxn15964_c: 5,10-methylenetetrahydromethanopterin:glycine hydroxymethyltransferase | H4MPT + L-Serine <-> 5,10-Methylenetetrahydromethanopterin + H2O + Glycine | cytosol | 2.1.2.-, 2.1.2.1 | ech:ECH_0311 | -
rxn33750_c: Formate dehydrogenase (NADP+) | Formate + NADP -> NADPH + CO2 | cytosol | 1.17.1.10, 1.2.1.43 | dao:Desac_2111 | -
rxn31218_c: Fructose-1,6-Bisphosphatase, Putative / D-Fructose-1,6-Bisphosphate 1-Phosphohydrolase, Putative / Fbpase, Putative | D-fructose-1,6-bisphosphate + H2O <-> Phosphate + D-fructose-6-phosphate | cytosol | 3.1.3.11 | ech:ECH_0356 | -